One subsystem of SRR9275499.asm1 (Gibbons-Lab/2021_microbiome_course_data), a genome-scale metabolic model of an organism or community that the file does not name: 13 reactions and 12 genes.
The model file names no subsystems; reactions are grouped by the subsystem or pathway that their identifiers have in BiGG, VMH, KEGG or MetaCyc, so a group may be only a fragment of its pathway.

reaction | equation | compartment | EC | gene rule | PMID
Beta-glucosidase | Cellobiose + H2O <=> 2 D-Glucose | cytosol | 3.2.1.21, 3.2.1.74 | k141_98_178 or k141_98_189 | -
Maltose 6  phosphate glucosidase | H2O + Maltose 6'-phosphate <=> D-Glucose 6-phosphate + D-Glucose | cytosol | 3.2.1.122 | - | -
FFSD_2 | H2O + Sucrose 6-phosphate => Beta-D-fructose + D-Glucose 6-phosphate | cytosol | - | k141_98_27 | -
Glycogen synthase  ADPGlc   4 units | 4 ADPglucose => 4 ADP + Glycogen 4 units linear glucan + 4 H+ | cytosol | - | - | -
1 4 alpha glucan branching enzyme  glyg4n   bglyg4n | Glycogen 4 units linear glucan => Branching glycogen 4 units | cytosol | - | k141_97_26 | -
Glycogen phosphorylase  4 units | Branching glycogen 4 units + 4 Phosphate => 4 D-Glucose 1-phosphate | cytosol | - | k141_21_35 | -
Glycogen debranching enzyme  bglyg4n   glyg4n | Branching glycogen 4 units => Glycogen 4 units linear glucan | cytosol | - | k141_14_34 | -
Glycogen phosphorylase  4 units | Glycogen 4 units linear glucan + 4 Phosphate => 4 D-Glucose 1-phosphate | cytosol | - | k141_21_35 | -
Isoamylase | Branching glycogen 4 units + H2O => Maltotetraose | cytosol | - | k141_14_34 | -
RXN-12960 | ATP + Maltose <=> ADP + H+ + Alpha-maltose 1-phosphate | cytosol | - | - | -
Maltosyltransferase  4 units specific | 2 Alpha-maltose 1-phosphate => Glycogen 4 units linear glucan + 2 Phosphate | cytosol | - | k141_41_108 | -
Alpha glucosidase | H2O + Maltose => 2 D-Glucose | cytosol | 3.2.1.20 | k141_65_5 or k141_65_60 or k141_65_62 or k141_98_71 | -
MNXR86162 | Maltose + Phosphate => H2O + Maltose 6'-phosphate | cytosol | - | k141_21_7 | -

Genes: k141_98_178, k141_98_189, k141_98_27, k141_97_26, k141_21_35, k141_14_34, k141_65_5, k141_65_60, k141_65_62, k141_98_71, k141_41_108, k141_21_7

Subsystem: Starch and sucrose metabolism